Propanoate metabolism in an organism or community that the file does not name
Subsystem of Bacillus_SEED_model (Waschina/gapseqEval), a genome-scale metabolic model of an organism or community that the file does not name. It holds 13 reactions and 12 genes.
The model file names no subsystems; reactions are grouped by the subsystem or pathway that their identifiers have in BiGG, VMH, KEGG or MetaCyc, so a group may be only a fragment of its pathway.

1. S methylmalonyl CoA carboxy lyase propanoyl CoA forming, EC 4.1.1.41, 4.1.1.94, 7.2.4.3
   H+ + D-methylmalonyl-CoA => CO2 + Propionyl-CoA  (cytosol_0)
   Genes: 6666666.524380.peg.2576

2. (S)-2-Methyl-3-oxopropanoyl-CoA:pyruvate carboxyltransferase, EC 2.1.3.1
   Pyruvate + D-methylmalonyl-CoA <=> Oxaloacetate + Propionyl-CoA  (cytosol_0)
   Genes: 6666666.524380.peg.1670

3. Malonyl CoA pyruvate carboxytransferase, EC 2.1.3.1
   Pyruvate + Malonyl-CoA <=> Acetyl-CoA + Oxaloacetate  (cytosol_0)
   Genes: 6666666.524380.peg.1670

4. propanoyl CoA oxaloacetate C propanoyltransferase thioester hydrolysing 1 carboxyethyl forming, EC 2.3.3.5, 4.1.3.31
   H2O + Oxaloacetate + Propionyl-CoA => CoA + H+ + 2-Methylcitrate  (cytosol_0)
   Genes: 6666666.524380.peg.2599

5. 2-Hydroxybutane-1,2,3-tricarboxylate hydro-lyase, EC 4.2.1.79
   2-Methylcitrate <=> H2O + cis-2-Methylaconitate  (cytosol_0)
   Genes: 6666666.524380.peg.2598

6. (2S,3R)-3-Hydroxybutane-1,2,3-tricarboxylate hydro-lyase, EC 4.2.1.99
   Methylisocitrate <=> H2O + cis-2-Methylaconitate  (cytosol_0)
   Genes: 6666666.524380.peg.1939

7. propanoyl CoA phosphate propanoyltransferase, EC 2.3.1.-, 2.3.1.222, 2.3.1.8
   Phosphate + Propionyl-CoA <=> CoA + Propionyl phosphate  (cytosol_0)
   Genes: 6666666.524380.peg.4038

8. ATP propanoate phosphotransferase, EC 2.7.2.1, 2.7.2.15
   ATP + Propionate <=> ADP + Propionyl phosphate  (cytosol_0)
   Genes: 6666666.524380.peg.3167

9. 2S 3R 3 hydroxybutane 1 2 3 tricarboxylate pyruvate lyase succinate forming, EC 4.1.3.30
   Methylisocitrate <=> Pyruvate + Succinate  (cytosol_0)
   Genes: 6666666.524380.peg.2597

10. 3 oxopropanoate NADP plus oxidoreductase CoA malonylating, EC 1.2.1.-, 1.2.1.18, 1.2.1.75
   NADP + CoA + 3-Oxopropanoate <=> NADPH + H+ + Malonyl-CoA  (cytosol_0)
   Genes: 6666666.524380.peg.1798

11. glycerone phosphate phosphate lyase methylglyoxal forming, EC 4.2.3.3
   Glycerone-phosphate => Phosphate + 2-Oxopropanal  (cytosol_0)
   Genes: 6666666.524380.peg.2424

12. (S)-Methylmalonyl-CoA hydrolase, EC 3.1.2.17
   H2O + D-methylmalonyl-CoA <=> CoA + H+ + Methylmalonate  (cytosol_0)
   Genes: 6666666.524380.peg.1400

13. 2-Hydroxybutyrate:NAD+ oxidoreductase, EC 1.1.1.27
   NAD + 2-Hydroxybutyrate <=> NADH + H+ + 2-Oxobutyrate  (cytosol_0)
   Genes: 6666666.524380.peg.315